Biosynthesis of cofactors - Brucella canis ATCC 23365 (part 1 of 2)
KEGG pathway bcs01240
Organism: Brucella canis ATCC 23365 (Prokaryotes > Bacteria > Alphaproteobacteria > Brucella)
Derived from the reference map by orthology, which does not show that the pathway is active here.
Class: Pathway map

Tetrahydrofolate biosynthesis, GTP => THF (module M00126, complete in this genome):
(1) GTP => Formamidopyrimidine nucleoside triphosphate. GTP + H2O <=> Formamidopyrimidine nucleoside triphosphate (R00428, EC 3.5.4.16). Catalysed by GTP cyclohydrolase IA: folE (BCAN_A1090).
(2) Formamidopyrimidine nucleoside triphosphate => 2,5-Diaminopyrimidine nucleoside triphosphate. Formamidopyrimidine nucleoside triphosphate + H2O <=> 2,5-Diaminopyrimidine nucleoside triphosphate + Formate (R05046, EC 3.5.4.16). Catalysed by GTP cyclohydrolase IA: folE.
(3) 2,5-Diaminopyrimidine nucleoside triphosphate <=> 2,5-Diamino-6-(5'-triphosphoryl-3',4'-trihydroxy-2'-oxopentyl)-amino-4-oxopyrimidine (R05048, EC 3.5.4.16). Catalysed by GTP cyclohydrolase IA: folE.
(4) 2,5-Diamino-6-(5'-triphosphoryl-3',4'-trihydroxy-2'-oxopentyl)-amino-4-oxopyrimidine => 7,8-Dihydroneopterin 3'-triphosphate. 7,8-Dihydroneopterin 3'-triphosphate + H2O <=> 2,5-Diamino-6-(5'-triphosphoryl-3',4'-trihydroxy-2'-oxopentyl)-amino-4-oxopyrimidine (R04639, EC 3.5.4.16). Catalysed by GTP cyclohydrolase IA: folE.
(5) 7,8-Dihydroneopterin 3'-triphosphate => Dihydroneopterin phosphate. Reaction R04638. No gene is listed for this step.
(6) Dihydroneopterin phosphate => 7,8-Dihydroneopterin. Reaction R04621. No gene is listed for this step.
- Alternative to steps 5-6: 7,8-Dihydroneopterin 3'-triphosphate => 7,8-Dihydroneopterin. 7,8-Dihydroneopterin 3'-triphosphate + 3 H2O <=> 7,8-Dihydroneopterin + 3 Orthophosphate (R04620, EC 3.1.3.1). Catalysed by alkaline phosphatase: phoA (BCAN_A1222).
(7) 7,8-Dihydroneopterin => 6-(Hydroxymethyl)-7,8-dihydropterin. 7,8-Dihydroneopterin <=> Glycolaldehyde + 6-(Hydroxymethyl)-7,8-dihydropterin (R03504, EC 4.1.2.25). Catalysed by 7,8-dihydroneopterin aldolase/epimerase/oxygenase: folB (BCAN_A1044).
(8) 6-(Hydroxymethyl)-7,8-dihydropterin => 6-Hydroxymethyl-7,8-dihydropterin diphosphate. ATP + 6-(Hydroxymethyl)-7,8-dihydropterin <=> AMP + 6-Hydroxymethyl-7,8-dihydropterin diphosphate (R03503, EC 2.7.6.3). Catalysed by 2-amino-4-hydroxy-6-hydroxymethyldihydropteridine diphosphokinase: folK (BCAN_A1045).
(9) From the product of step 7: 6-(Hydroxymethyl)-7,8-dihydropterin => Dihydropteroate. 6-(Hydroxymethyl)-7,8-dihydropterin + 4-Aminobenzoate <=> Dihydropteroate + H2O (R03066, EC 2.5.1.15). Catalysed by dihydropteroate synthase: folP (BCAN_A1043).
(10) From the product of step 8: 6-Hydroxymethyl-7,8-dihydropterin diphosphate => Dihydropteroate. 6-Hydroxymethyl-7,8-dihydropterin diphosphate + 4-Aminobenzoate <=> Diphosphate + Dihydropteroate (R03067, EC 2.5.1.15). Catalysed by dihydropteroate synthase: folP.
(11) Dihydropteroate => Dihydrofolate. ATP + Dihydropteroate + L-Glutamate <=> ADP + Orthophosphate + Dihydrofolate (R02237, EC 6.3.2.12, 6.3.2.17). Catalysed by dihydrofolate synthase / folylpolyglutamate synthase: folC (BCAN_A2150).
(12) Dihydrofolate <=> Tetrahydrofolate. Tetrahydrofolate + NAD+ <=> Dihydrofolate + NADH + H+ (R00936, EC 1.5.1.3). Catalysed by dihydrofolate reductase: BCAN_A1430. Alternatively: Tetrahydrofolate + NADP+ <=> Dihydrofolate + NADPH + H+ (R00939, EC 1.5.1.3). Catalysed by dihydrofolate reductase: BCAN_A1430.

Pyrimidine ribonucleotide biosynthesis, UMP => UDP/UTP,CDP/CTP (module M00052, complete in this genome):
(1) UMP <=> UDP. ATP + UMP <=> ADP + UDP (R00158, EC 2.7.4.22). Catalysed by uridylate kinase: pyrH (BCAN_A1178).
(2) UDP <=> UTP. ATP + UDP <=> ADP + UTP (R00156, EC 2.7.4.6). Catalysed by nucleoside-diphosphate kinase: ndk (BCAN_A0706).
(3) UTP => CTP. ATP + UTP + Ammonia <=> ADP + Orthophosphate + CTP (R00571, EC 6.3.4.2). Catalysed by CTP synthase: pyrG (BCAN_A1153). Alternatively: ATP + UTP + L-Glutamine + H2O <=> ADP + Orthophosphate + CTP + L-Glutamate (R00573, EC 6.3.4.2). Catalysed by CTP synthase: pyrG.
(4) CTP <=> CDP. ATP + CDP <=> ADP + CTP (R00570, EC 2.7.4.6). Catalysed by nucleoside-diphosphate kinase: ndk.

Coenzyme A biosynthesis, pantothenate => CoA (module M00120, complete in this genome):
(1) Pantothenate => D-4'-Phosphopantothenate. ATP + Pantothenate <=> ADP + D-4'-Phosphopantothenate (R03018, EC 2.7.1.33). Catalysed by type I pantothenate kinase: coaA (BCAN_A2133).
(2) D-4'-Phosphopantothenate => (R)-4'-Phosphopantothenoyl-L-cysteine. CTP + D-4'-Phosphopantothenate + L-Cysteine <=> CMP + Diphosphate + (R)-4'-Phosphopantothenoyl-L-cysteine (R04231, EC 6.3.2.5). Catalysed by phosphopantothenoylcysteine decarboxylase / phosphopantothenate---cysteine ligase: coaBC (BCAN_B1086).
(3) (R)-4'-Phosphopantothenoyl-L-cysteine => Pantetheine 4'-phosphate. (R)-4'-Phosphopantothenoyl-L-cysteine <=> Pantetheine 4'-phosphate + CO2 (R03269, EC 4.1.1.36). Catalysed by phosphopantothenoylcysteine decarboxylase / phosphopantothenate---cysteine ligase: coaBC.
(4) Pantetheine 4'-phosphate => Dephospho-CoA. ATP + Pantetheine 4'-phosphate <=> Diphosphate + Dephospho-CoA (R03035, EC 2.7.7.3). Catalysed by pantetheine-phosphate adenylyltransferase: coaD (BCAN_A1113).
(5) Dephospho-CoA => CoA. ATP + Dephospho-CoA <=> ADP + CoA (R00130, EC 2.7.1.24). Catalysed by dephospho-CoA kinase: coaE (BCAN_A2116).

Biotin biosynthesis, pimeloyl-ACP/CoA => biotin (module M00123, complete in this genome):
(1) Pimeloyl-[acyl-carrier protein] => 8-Amino-7-oxononanoate. Pimeloyl-[acyl-carrier protein] + L-Alanine <=> 8-Amino-7-oxononanoate + Acyl-carrier protein + CO2 (R10124, EC 2.3.1.47). Catalysed by 8-amino-7-oxononanoate synthase: bioF (BCAN_B0493).
(2) New starting compound: Pimeloyl-CoA => 8-Amino-7-oxononanoate. Pimeloyl-CoA + L-Alanine <=> 8-Amino-7-oxononanoate + CoA + CO2 (R03210, EC 2.3.1.47). Catalysed by 8-amino-7-oxononanoate synthase: bioF.
(3) 8-Amino-7-oxononanoate => 7,8-Diaminononanoate. S-Adenosyl-L-methionine + 8-Amino-7-oxononanoate <=> S-Adenosyl-4-methylthio-2-oxobutanoate + 7,8-Diaminononanoate (R03231, EC 2.6.1.62). Catalysed by adenosylmethionine---8-amino-7-oxononanoate aminotransferase: bioA (BCAN_B0491).
(4) 7,8-Diaminononanoate => Dethiobiotin. ATP + 7,8-Diaminononanoate + CO2 <=> ADP + Orthophosphate + Dethiobiotin (R03182, EC 6.3.3.3). Catalysed by dethiobiotin synthetase: bioD (BCAN_B0492).
(5) Dethiobiotin => Biotin. Dethiobiotin + Sulfur donor + 2 S-Adenosyl-L-methionine + 2 e- + 2 H+ <=> Biotin + 2 L-Methionine + 2 5'-Deoxyadenosine (R01078, EC 2.8.1.6). Catalysed by biotin synthase: bioB (BCAN_B0494).

Molybdenum cofactor biosynthesis, GTP => molybdenum cofactor (module M00880, complete in this genome):
(1) GTP => (8S)-3',8-Cyclo-7,8-dihydroguanosine 5'-triphosphate. GTP + S-Adenosyl-L-methionine + Reduced acceptor <=> (8S)-3',8-Cyclo-7,8-dihydroguanosine 5'-triphosphate + 5'-Deoxyadenosine + L-Methionine + Acceptor (R09394, EC 4.1.99.22). Catalysed by GTP 3',8-cyclase: moaA (BCAN_A0970).
(2) (8S)-3',8-Cyclo-7,8-dihydroguanosine 5'-triphosphate => Precursor Z. (8S)-3',8-Cyclo-7,8-dihydroguanosine 5'-triphosphate + H2O <=> Precursor Z + Diphosphate (R11372, EC 4.6.1.17). Catalysed by cyclic pyranopterin monophosphate synthase: moaC (BCAN_A1161).
(3) Precursor Z => Molybdopterin. Precursor Z + 2 Thiocarboxy-[sulfur-carrier protein] <=> Molybdopterin + 2 Sulfur-carrier protein (R09395, EC 2.8.1.12). Catalysed by molybdopterin synthase catalytic subunit: BCAN_A0708.
(4) Molybdopterin => Adenylated molybdopterin. ATP + Molybdopterin <=> Diphosphate + Adenylated molybdopterin (R09726, EC 2.7.7.75). Catalysed by molybdopterin adenylyltransferase: BCAN_B0497.
(5) Adenylated molybdopterin => Molybdoenzyme molybdenum cofactor. Adenylated molybdopterin + Molybdate <=> Molybdoenzyme molybdenum cofactor + AMP + H2O (R09735, EC 2.10.1.1). Catalysed by molybdopterin molybdotransferase: BCAN_A1162.

Adenine ribonucleotide biosynthesis, IMP => ADP,ATP (module M00049, complete in this genome):
(1) IMP => N6-(1,2-Dicarboxyethyl)-AMP. GTP + IMP + L-Aspartate <=> GDP + Orthophosphate + N6-(1,2-Dicarboxyethyl)-AMP (R01135, EC 6.3.4.4). Catalysed by adenylosuccinate synthase: purA (BCAN_A1721).
(2) N6-(1,2-Dicarboxyethyl)-AMP => AMP. N6-(1,2-Dicarboxyethyl)-AMP <=> Fumarate + AMP (R01083, EC 4.3.2.2). Catalysed by adenylosuccinate lyase: purB (BCAN_A0862).
(3) AMP => ADP. ATP + AMP <=> 2 ADP (R00127, EC 2.7.4.3). Catalysed by adenylate kinase: BCAN_A0739, BCAN_A1235.
(4) ADP => ATP. ATP + NDP <=> ADP + Nucleoside triphosphate (R00331, EC 2.7.4.6). Catalysed by nucleoside-diphosphate kinase: ndk.

Lipoic acid biosynthesis, plants and bacteria, octanoyl-ACP => dihydrolipoyl-E2/H (module M00881, complete in this genome):
(1) Octanoyl-[acp] => [Lipoyl-carrier protein E2]-N6-octanoyl-L-lysine. Octanoyl-[acp] + Lipoyl-carrier protein E2 <=> [Lipoyl-carrier protein E2]-N6-octanoyl-L-lysine + Acyl-carrier protein (R12427, EC 2.3.1.181). Catalysed by lipoyl(octanoyl) transferase: lipB (BCAN_B0590).
(2) [Lipoyl-carrier protein E2]-N6-octanoyl-L-lysine => Enzyme N6-(dihydrolipoyl)lysine. [Lipoyl-carrier protein E2]-N6-octanoyl-L-lysine + [Fe-S] cluster scaffold protein carrying a [4Fe-4S]2+ cluster + 2 S-Adenosyl-L-methionine + 2 Reduced [2Fe-2S] ferredoxin + 8 H+ <=> Enzyme N6-(dihydrolipoyl)lysine + [Fe-S] cluster scaffold protein + 2 Hydrogen sulfide + 4 Fe2+ + 2 L-Methionine + 2 5'-Deoxyadenosine + 2 Oxidized [2Fe-2S] ferredoxin (R12423, EC 2.8.1.8). Catalysed by lipoyl synthase: lipA (BCAN_A1143).
(3) From the substrate of step 1: Octanoyl-[acp] => [Glycine cleavage system H]-N6-octanoyl-L-lysine. Octanoyl-[acp] + Glycine cleavage system H <=> [Glycine cleavage system H]-N6-octanoyl-L-lysine + Acyl-carrier protein (R12428, EC 2.3.1.181). Catalysed by lipoyl(octanoyl) transferase: lipB.
(4) [Glycine cleavage system H]-N6-octanoyl-L-lysine => Dihydrolipoylprotein. [Glycine cleavage system H]-N6-octanoyl-L-lysine + [Fe-S] cluster scaffold protein carrying a [4Fe-4S]2+ cluster + 2 S-Adenosyl-L-methionine + 2 Reduced [2Fe-2S] ferredoxin + 8 H+ <=> Dihydrolipoylprotein + [Fe-S] cluster scaffold protein + 2 Hydrogen sulfide + 4 Fe2+ + 2 L-Methionine + 2 5'-Deoxyadenosine + 2 Oxidized [2Fe-2S] ferredoxin (R12424, EC 2.8.1.8). Catalysed by lipoyl synthase: lipA.

Glutathione biosynthesis, glutamate => glutathione (module M00118, complete in this genome):
(1) L-Glutamate => gamma-L-Glutamyl-L-cysteine. ATP + L-Glutamate + L-Cysteine <=> ADP + Orthophosphate + gamma-L-Glutamyl-L-cysteine (R00894, EC 6.3.2.2). Catalysed by glutamate---cysteine ligase: BCAN_B0772.
(2) gamma-L-Glutamyl-L-cysteine => Glutathione. ATP + gamma-L-Glutamyl-L-cysteine + Glycine <=> ADP + Orthophosphate + Glutathione (R00497, EC 6.3.2.3). Catalysed by glutathione synthase: gshB (BCAN_A2176).

Cobalamin biosynthesis, anaerobic, uroporphyrinogen III => sirohydrochlorin => cobyrinate a,c-diamide (module M00924, partly present):
(1) Uroporphyrinogen III => Precorrin 2. 2 S-Adenosyl-L-methionine + Uroporphyrinogen III <=> 2 S-Adenosyl-L-homocysteine + Precorrin 2 (R03194, EC 2.1.1.107). Catalysed by uroporphyrin-III C-methyltransferase / precorrin-2 dehydrogenase / sirohydrochlorin ferrochelatase: cobA (BCAN_A0184); uroporphyrin-III C-methyltransferase: cobA (BCAN_A1320).
(2) Precorrin 2 => Sirohydrochlorin. Precorrin 2 + NAD+ <=> Sirohydrochlorin + NADH + H+ (R03947, EC 1.3.1.76). Catalysed by uroporphyrin-III C-methyltransferase / precorrin-2 dehydrogenase / sirohydrochlorin ferrochelatase: cobA.
(3) Sirohydrochlorin => Cobalt-sirohydrochlorin. Reaction R05807. No gene is listed for this step.
(4) Cobalt-sirohydrochlorin => Cobalt-factor III. Cobalt-sirohydrochlorin + S-Adenosyl-L-methionine <=> Cobalt-factor III + S-Adenosyl-L-homocysteine (R05808, EC 2.1.1.151). Catalysed by precorrin-2/cobalt-factor-2 C20-methyltransferase: cobI (BCAN_A1311).
(5) Cobalt-factor III => Cobalt-precorrin 4. S-Adenosyl-L-methionine + Cobalt-factor III + Reduced acceptor <=> S-Adenosyl-L-homocysteine + Cobalt-precorrin 4 + Acceptor (R11580, EC 2.1.1.272). Catalysed by precorrin-3B C17-methyltransferase / cobalt-factor III methyltransferase: cobE (BCAN_A1324); cobalt-precorrin 5A hydrolase / cobalt-factor III methyltransferase / precorrin-3B C17-methyltransferase: cobJ (BCAN_A1312).
(6) Cobalt-precorrin 4 => Cobalt-precorrin 5A. Cobalt-precorrin 4 + S-Adenosyl-L-methionine <=> Cobalt-precorrin 5A + S-Adenosyl-L-homocysteine (R05810, EC 2.1.1.271). Catalysed by precorrin-4/cobalt-precorrin-4 C11-methyltransferase: cobM (BCAN_A1323).
(7) Cobalt-precorrin 5A => Cobalt-precorrin 5B. Cobalt-precorrin 5A + H2O <=> Cobalt-precorrin 5B + Acetaldehyde (R07772, EC 3.7.1.12). Catalysed by cobalt-precorrin 5A hydrolase / cobalt-factor III methyltransferase / precorrin-3B C17-methyltransferase: cobJ.
(8) Cobalt-precorrin 5B => Cobalt-precorrin 6. Cobalt-precorrin 5B + S-Adenosyl-L-methionine <=> Cobalt-precorrin 6 + S-Adenosyl-L-homocysteine (R07773, EC 2.1.1.195). Catalysed by cobalt-precorrin-5B (C1)-methyltransferase: cbiD (BCAN_A1321).
(9) Cobalt-precorrin 6 => Cobalt-dihydro-precorrin 6. Cobalt-precorrin 6 + NADH + H+ <=> Cobalt-dihydro-precorrin 6 + NAD+ (R05812, EC 1.3.1.106). Catalysed by precorrin-6A/cobalt-precorrin-6A reductase: cobK (BCAN_A1322).
(10) Cobalt-dihydro-precorrin 6 => Cobalt-precorrin 7. Cobalt-dihydro-precorrin 6 + S-Adenosyl-L-methionine <=> Cobalt-precorrin 7 + S-Adenosyl-L-homocysteine + CO2 (R07774, EC 2.1.1.196). Catalysed by precorrin-6B C5,15-methyltransferase / cobalt-precorrin-6B C5,C15-methyltransferase: cbiE (BCAN_A1308).
(11) Cobalt-precorrin 7 => Cobalt-precorrin 8. Cobalt-precorrin 7 + S-Adenosyl-L-methionine <=> Cobalt-precorrin 8 + S-Adenosyl-L-homocysteine (R07775, EC 2.1.1.289). Catalysed by precorrin-6B C5,15-methyltransferase / cobalt-precorrin-6B C5,C15-methyltransferase: cbiE.
(12) Cobalt-precorrin 8 <=> Cobyrinate (R05814, EC 5.4.99.60). Catalysed by precorrin-8X/cobalt-precorrin-8 methylmutase: cobH (BCAN_A1310).
(13) Cobyrinate => Cob(II)yrinate a,c diamide. Cobyrinate + 2 L-Glutamine + 2 ATP + 2 H2O <=> Cob(II)yrinate a,c diamide + 2 L-Glutamate + 2 ADP + 2 Orthophosphate (R05815, EC 6.3.5.11). Catalysed by cobyrinic acid a,c-diamide synthase: cobB (BCAN_A1319).

Heme biosynthesis, plants and bacteria, glutamate => heme (module M00121, partly present):
(1) L-Glutamate => L-Glutamyl-tRNA(Glu). tRNA(Glu) + L-Glutamate + ATP <=> L-Glutamyl-tRNA(Glu) + Diphosphate + AMP (R05578, EC 6.1.1.17). Catalysed by glutamyl-tRNA synthetase: gltX (BCAN_A1031), gltX (BCAN_A1166).
(2) L-Glutamyl-tRNA(Glu) => (S)-4-Amino-5-oxopentanoate. Reaction R04109. No gene is listed for this step.
(3) (S)-4-Amino-5-oxopentanoate => 5-Aminolevulinate. 5-Aminolevulinate <=> (S)-4-Amino-5-oxopentanoate (R02272, EC 5.4.3.8). Catalysed by glutamate-1-semialdehyde 2,1-aminomutase: hemL (BCAN_B0436), hemL (BCAN_B1130).
(4) 5-Aminolevulinate => Porphobilinogen. 2 5-Aminolevulinate <=> Porphobilinogen + 2 H2O (R00036, EC 4.2.1.24). Catalysed by porphobilinogen synthase: hemB (BCAN_A0772).
(5) Porphobilinogen => Hydroxymethylbilane. 4 Porphobilinogen + H2O <=> Hydroxymethylbilane + 4 Ammonia (R00084, EC 2.5.1.61). Catalysed by hydroxymethylbilane synthase: hemC (BCAN_A1930).
(6) Hydroxymethylbilane => Uroporphyrinogen III. Hydroxymethylbilane <=> Uroporphyrinogen III + H2O (R03165, EC 4.2.1.75). Catalysed by uroporphyrinogen-III synthase: BCAN_A1929.
(7) Uroporphyrinogen III => Coproporphyrinogen III. Uroporphyrinogen III <=> Coproporphyrinogen III + 4 CO2 (R03197, EC 4.1.1.37). Catalysed by uroporphyrinogen decarboxylase: hemE (BCAN_A2112).
(8) Coproporphyrinogen III => Protoporphyrinogen IX. Coproporphyrinogen III + Oxygen <=> Protoporphyrinogen IX + 2 CO2 + 2 H2O (R03220, EC 1.3.3.3). Catalysed by coproporphyrinogen III oxidase: BCAN_A1586. Alternatively: Coproporphyrinogen III + 2 S-Adenosyl-L-methionine <=> Protoporphyrinogen IX + 2 CO2 + 2 L-Methionine + 2 5'-Deoxyadenosine (R06895, EC 1.3.98.3). Catalysed by oxygen-independent coproporphyrinogen III oxidase: hemN (BCAN_B1229).
(9) Protoporphyrinogen IX => Protoporphyrin. Protoporphyrinogen IX + 3 Acceptor <=> Protoporphyrin + 3 Reduced acceptor (R12605, EC 1.3.99.-). Catalysed by protoporphyrinogen IX oxidase: BCAN_A2111.
(10) Protoporphyrin => Heme. Protoporphyrin + Fe2+ <=> Heme + 2 H+ (R00310, EC 4.98.1.1). Catalysed by protoporphyrin/coproporphyrin ferrochelatase: hemH (BCAN_B0079).

Cobalamin biosynthesis, aerobic, uroporphyrinogen III => precorrin 2 => cobyrinate a,c-diamide (module M00925, partly present):
(1) Uroporphyrinogen III => Precorrin 2. Reaction R03194 (cobA), as in step 1 of module M00924.
(2) Precorrin 2 => Precorrin 3A. S-Adenosyl-L-methionine + Precorrin 2 <=> S-Adenosyl-L-homocysteine + Precorrin 3A + H+ (R03948, EC 2.1.1.130). Catalysed by precorrin-2/cobalt-factor-2 C20-methyltransferase: cobI.
(3) Precorrin 3A => Precorrin 3B. Precorrin 3A + Oxygen + NADH + H+ <=> Precorrin 3B + NAD+ + H2O (R05217, EC 1.14.13.83). Catalysed by precorrin-3B synthase: cobG (BCAN_A1309).
(4) Precorrin 3B => Precorrin 4. S-Adenosyl-L-methionine + Precorrin 3B <=> S-Adenosyl-L-homocysteine + Precorrin 4 (R05180, EC 2.1.1.131). Catalysed by precorrin-3B C17-methyltransferase / cobalt-factor III methyltransferase: cobE; cobalt-precorrin 5A hydrolase / cobalt-factor III methyltransferase / precorrin-3B C17-methyltransferase: cobJ.
(5) Precorrin 4 => Precorrin 5. S-Adenosyl-L-methionine + Precorrin 4 <=> S-Adenosyl-L-homocysteine + Precorrin 5 (R05181, EC 2.1.1.133). Catalysed by precorrin-4/cobalt-precorrin-4 C11-methyltransferase: cobM.
(6) Precorrin 5 => Precorrin 6X. Reaction R05219. No gene is listed for this step.
(7) Precorrin 6X => Precorrin 6Y. Precorrin 6Y + NADP+ <=> Precorrin 6X + NADPH + H+ (R05150, EC 1.3.1.54). Catalysed by precorrin-6A/cobalt-precorrin-6A reductase: cobK.
(8) Precorrin 6Y => Precorrin 8X. 2 S-Adenosyl-L-methionine + Precorrin 6Y <=> 2 S-Adenosyl-L-homocysteine + Precorrin 8X + CO2 (R05149, EC 2.1.1.132). Catalysed by precorrin-6B C5,15-methyltransferase / cobalt-precorrin-6B C5,C15-methyltransferase: cbiE.
(9) Precorrin 8X <=> Hydrogenobyrinate (R05177, EC 5.4.99.61). Catalysed by precorrin-8X/cobalt-precorrin-8 methylmutase: cobH.
(10) Hydrogenobyrinate => Hydrogenobyrinate a,c diamide. Hydrogenobyrinate + 2 L-Glutamine + 2 ATP + 2 H2O <=> Hydrogenobyrinate a,c diamide + 2 Orthophosphate + 2 L-Glutamate + 2 ADP (R05224, EC 6.3.5.9). Catalysed by cobyrinic acid a,c-diamide synthase: cobB.
(11) Hydrogenobyrinate a,c diamide => Cob(II)yrinate a,c diamide. Hydrogenobyrinate a,c diamide + Cobalt ion + ATP + H2O <=> Cob(II)yrinate a,c diamide + Orthophosphate + ADP + H+ (R05227, EC 6.6.1.2). Catalysed by cobaltochelatase CobN: cobN (BCAN_A1329); cobaltochelatase CobS: cobS (BCAN_A2068); cobaltochelatase CobT: cobT (BCAN_A2067).

Cobalamin biosynthesis, cobyrinate a,c-diamide => cobalamin (module M00122, partly present):
(1) Cob(II)yrinate a,c diamide => Adenosyl cobyrinate a,c diamide. 2 ATP + 2 Cob(II)yrinate a,c diamide + [Reduced NADPH---hemoprotein reductase] <=> 2 Triphosphate + 2 Adenosyl cobyrinate a,c diamide + [Oxidized NADPH---hemoprotein reductase] (R12184, EC 2.5.1.17). Catalysed by cob(I)alamin adenosyltransferase: BCAN_A2020; cob(I)alamin adenosyltransferase: cobO (BCAN_A1328).
(2) Adenosyl cobyrinate a,c diamide => Adenosyl cobyrinate hexaamide. Adenosyl cobyrinate a,c diamide + 4 L-Glutamine + 4 ATP + 4 H2O <=> Adenosyl cobyrinate hexaamide + 4 L-Glutamate + 4 Orthophosphate + 4 ADP (R05225, EC 6.3.5.10). Catalysed by adenosylcobyric acid synthase: cobQ (BCAN_A1335).
(3) Adenosyl cobyrinate hexaamide => Adenosyl cobinamide. ATP + Adenosyl cobyrinate hexaamide + (R)-1-Aminopropan-2-ol <=> ADP + Orthophosphate + Adenosyl cobinamide (R07302, EC 6.3.1.10). Catalysed by cobalamin biosynthesis protein CobC: cobC (BCAN_A1318); adenosylcobinamide-phosphate synthase: cobD (BCAN_A1317).
(4) Adenosyl cobinamide => Adenosyl cobinamide phosphate. Adenosyl cobinamide + ATP <=> Adenosyl cobinamide phosphate + ADP (R05221, EC 2.7.1.156). Catalysed by adenosylcobinamide kinase / adenosylcobinamide-phosphate guanylyltransferase: cobP (BCAN_A1331). Alternatively: Adenosyl cobinamide + GTP <=> Adenosyl cobinamide phosphate + GDP (R06558, EC 2.7.1.156). Catalysed by adenosylcobinamide kinase / adenosylcobinamide-phosphate guanylyltransferase: cobP.
- Alternative to steps 3-4: Adenosyl cobyrinate hexaamide => Adenosyl cobinamide phosphate. Adenosyl cobyrinate hexaamide + D-1-Aminopropan-2-ol O-phosphate + ATP <=> Adenosyl cobinamide phosphate + ADP + Orthophosphate (R06529, EC 6.3.1.10). Catalysed by cobalamin biosynthesis protein CobC: cobC; adenosylcobinamide-phosphate synthase: cobD.
(5) Adenosyl cobinamide phosphate => Adenosine-GDP-cobinamide. Adenosyl cobinamide phosphate + GTP <=> Adenosine-GDP-cobinamide + Diphosphate (R05222, EC 2.7.7.62). Catalysed by adenosylcobinamide kinase / adenosylcobinamide-phosphate guanylyltransferase: cobP.
(6) New starting compound: Dimethylbenzimidazole => N1-(5-Phospho-alpha-D-ribosyl)-5,6-dimethylbenzimidazole. Nicotinate D-ribonucleotide + Dimethylbenzimidazole <=> Nicotinate + N1-(5-Phospho-alpha-D-ribosyl)-5,6-dimethylbenzimidazole + H+ (R04148, EC 2.4.2.21). Catalysed by nicotinate-nucleotide--dimethylbenzimidazole phosphoribosyltransferase: cobU (BCAN_A0881).
(7) N1-(5-Phospho-alpha-D-ribosyl)-5,6-dimethylbenzimidazole => alpha-Ribazole. Reaction R04594. No gene is listed for this step.
(8) Adenosine-GDP-cobinamide + alpha-Ribazole => Cobamide coenzyme. Cobamide coenzyme + GMP <=> Adenosine-GDP-cobinamide + alpha-Ribazole (R05223, EC 2.7.8.26). Catalysed by adenosylcobinamide-GDP ribazoletransferase: cobS (BCAN_A0880).

Riboflavin biosynthesis, plants and bacteria, GTP => riboflavin/FMN/FAD (module M00125, partly present):
(1) GTP => 2,5-Diamino-6-(5-phospho-D-ribosylamino)pyrimidin-4(3H)-one. GTP + 4 H2O <=> Formate + 2,5-Diamino-6-(5-phospho-D-ribosylamino)pyrimidin-4(3H)-one + 2 Orthophosphate (R00425, EC 3.5.4.25). Catalysed by 3,4-dihydroxy 2-butanone 4-phosphate synthase / GTP cyclohydrolase II: ribB (BCAN_A0433).
(2) 2,5-Diamino-6-(5-phospho-D-ribosylamino)pyrimidin-4(3H)-one => 5-Amino-6-(5'-phosphoribosylamino)uracil. 2,5-Diamino-6-(5-phospho-D-ribosylamino)pyrimidin-4(3H)-one + H2O <=> 5-Amino-6-(5'-phosphoribosylamino)uracil + Ammonia (R03459, EC 3.5.4.26). Catalysed by diaminohydroxyphosphoribosylaminopyrimidine deaminase / 5-amino-6-(5-phosphoribosylamino)uracil reductase: ribD (BCAN_A0780).
(3) 5-Amino-6-(5'-phosphoribosylamino)uracil => 5-Amino-6-(5'-phospho-D-ribitylamino)uracil. 5-Amino-6-(5'-phospho-D-ribitylamino)uracil + NADP+ <=> 5-Amino-6-(5'-phosphoribosylamino)uracil + NADPH + H+ (R03458, EC 1.1.1.193). Catalysed by diaminohydroxyphosphoribosylaminopyrimidine deaminase / 5-amino-6-(5-phosphoribosylamino)uracil reductase: ribD.
(4) 5-Amino-6-(5'-phospho-D-ribitylamino)uracil => 5-Amino-6-(1-D-ribitylamino)uracil. Reaction R07280. No gene is listed for this step.
